Lactobacillus backii strain L101 (Tjmoutinho/Lactobacillus): Glyoxylate and dicarboxylate metabolism
Organism: Loigolactobacillus backii
7 reactions and 7 genes.
The model file names no subsystems; reactions are grouped by the subsystem or pathway that their identifiers have in BiGG, VMH, KEGG or MetaCyc, so a group may be only a fragment of its pathway.

reaction | equation | compartment | EC | gene rule | PMID
rxn01280_c: (R)-Glycerate:NAD+ oxidoreductase | NAD + Glycerate ⇌ NADH + H+ + Tartronate semialdehyde | cytosol | 1.1.1.60 | 375175__SBML_DOTUSBML_DOT__peg_._1560 or 375175__SBML_DOTUSBML_DOT__peg_._1560 | -
rxn01281_c: (R)-Glycerate:NADP+ oxidoreductase | NADP + Glycerate ⇌ NADPH + H+ + Tartronate semialdehyde | cytosol | 1.1.1.60 | 375175__SBML_DOTUSBML_DOT__peg_._1560 or 375175__SBML_DOTUSBML_DOT__peg_._1560 | -
rxn00908_c: glycine synthase | NAD + Glycine + Tetrahydrofolate ⇌ NADH + CO2 + NH3 + 5-10-Methylenetetrahydrofolate | cytosol | 1.4.4.2, 1.8.1.4, 2.1.2.10 | 375175__SBML_DOTUSBML_DOT__peg_._1240 | -
rxn00371_c: Formate:NAD+ oxidoreductase | NAD + Formate → NADH + CO2 | cytosol | 1.17.1.9, 1.2.1.2 | 375175__SBML_DOTUSBML_DOT__peg_._1545 | -
rxn00980_c: 2-Phosphoglycolate phosphohydrolase | H2O + 2-Phosphoglycolate → Phosphate + Glycolate | cytosol | 3.1.3.18 | 375175__SBML_DOTUSBML_DOT__peg_._1676 | -
rxn00333_c: Glycolate:oxygen 2-oxidoreductase | O2 + Glycolate → H2O2 + Glyoxalate | cytosol | 1.1.3.15 | 375175__SBML_DOTUSBML_DOT__peg_._1587 | -
rxn01014_c: hydroxypyruvate carboxy-lyase (glycolaldehyde-forming) | H+ + Hydroxypyruvate ⇌ CO2 + Glycolaldehyde | cytosol | 4.1.1.40 | 375175__SBML_DOTUSBML_DOT__peg_._141 or 375175__SBML_DOTUSBML_DOT__peg_._465 | -

Genes: 375175__SBML_DOTUSBML_DOT__peg_._1560, 375175__SBML_DOTUSBML_DOT__peg_._1240, 375175__SBML_DOTUSBML_DOT__peg_._1587, 375175__SBML_DOTUSBML_DOT__peg_._1545, 375175__SBML_DOTUSBML_DOT__peg_._1676, 375175__SBML_DOTUSBML_DOT__peg_._141, 375175__SBML_DOTUSBML_DOT__peg_._465